icosapentaenoate biosynthesis III (8-desaturase, mammals) in Stanieria cyanosphaera
Subsystem of Stanieria-Cyanosphaera (paromita98/RECONSTRUCTION-OF-GENOME-SCALE-METABOLIC-MODEL), a genome-scale metabolic model of Stanieria cyanosphaera. It holds 33 reactions.

1. Butanoate:CoA ligase (AMP-forming) (rxn00873_c0), EC 6.2.1.3
   ATP + CoA + Butyrate -> PPi + H+ + AMP + Butyryl-CoA  (cytosol)
   KEGG R01176; MetaNetX MNXR106852

2. Palmitate:CoA ligase (AMP-forming) (rxn00947_c0), EC 6.2.1.3
   ATP + CoA + Palmitate -> PPi + H+ + AMP + Palmitoyl-CoA  (cytosol)
   KEGG R01280; MetaNetX MNXR99153

3. FACOAL140(ISO) (rxn05247_c0), EC 6.2.1.3
   ATP + CoA + fa1 -> PPi + AMP + fa1coa  (cytosol)

4. FACOAL150(anteiso) (rxn05248_c0), EC 6.2.1.3
   ATP + CoA + fa4 -> PPi + AMP + fa4coa  (cytosol)

5. FACOAL150(ISO) (rxn05249_c0), EC 6.2.1.3
   ATP + CoA + fa3 -> PPi + AMP + fa3coa  (cytosol)

6. FACOAL160(ISO) (rxn05250_c0), EC 6.2.1.3
   ATP + CoA + fa6 -> PPi + AMP + fa6coa  (cytosol)

7. FACOAL170(anteiso) (rxn05251_c0), EC 6.2.1.3
   ATP + CoA + fa12 -> PPi + AMP + fa12coa  (cytosol)

8. FACOAL170(ISO) (rxn05252_c0), EC 6.2.1.3
   ATP + CoA + fa11 -> PPi + AMP + fa11coa  (cytosol)

9. acyl-coenzyme A ligase (rxn05736_c0), EC 6.2.1.3
   ATP + CoA + Myristic acid -> PPi + H+ + AMP + Myristoyl-CoA  (cytosol)

10. fatty-acid-CoA ligase (decanoate transport via vectoral Co-A coupling) (rxn08448_c0), EC 6.2.1.3
   ATP [cytosol] + CoA [cytosol] + H+ [extracellular space] + Decanoate [extracellular space] -> PPi [cytosol] + 2 H+ [cytosol] + AMP [cytosol] + Decanoyl-CoA [cytosol]

11. fatty-acid-CoA ligase (dodecanoate transport via vectoral Co-A coupling) (rxn08449_c0), EC 6.2.1.3
   ATP [cytosol] + CoA [cytosol] + H+ [extracellular space] + ddca [extracellular space] -> PPi [cytosol] + 2 H+ [cytosol] + AMP [cytosol] + Lauroyl-CoA [cytosol]

12. fatty-acid-CoA ligase (tetradecanoate transport via vectoral Co-A coupling) (rxn08450_c0), EC 6.2.1.3
   ATP [cytosol] + CoA [cytosol] + H+ [extracellular space] + Myristic acid [extracellular space] -> PPi [cytosol] + 2 H+ [cytosol] + AMP [cytosol] + Myristoyl-CoA [cytosol]

13. fatty-acid-CoA ligase (tetradecenoate transport via vectoral Co-A coupling) (rxn08451_c0), EC 6.2.1.3
   ATP [cytosol] + CoA [cytosol] + H+ [extracellular space] + tetradecenoate [extracellular space] -> PPi [cytosol] + H+ [cytosol] + AMP [cytosol] + Tetradecenoyl-CoA [cytosol]

14. fatty-acid-CoA ligase (hexadecanoate transport via vectoral Co-A coupling) (rxn08452_c0), EC 6.2.1.3
   ATP [cytosol] + CoA [cytosol] + H+ [extracellular space] + Palmitate [extracellular space] -> PPi [cytosol] + 2 H+ [cytosol] + AMP [cytosol] + Palmitoyl-CoA [cytosol]

15. fatty-acid-CoA ligase (hexadecenoate transport via vectoral Co-A coupling) (rxn08453_c0), EC 6.2.1.3
   ATP [cytosol] + CoA [cytosol] + H+ [extracellular space] + hexadecenoate [extracellular space] -> PPi [cytosol] + H+ [cytosol] + AMP [cytosol] + Hexadecenoyl-CoA [cytosol]

16. fatty-acid-CoA ligase (octadecanoate transport via vectoral Co-A coupling) (rxn08454_c0), EC 6.2.1.3
   ATP [cytosol] + CoA [cytosol] + H+ [extracellular space] + ocdca [extracellular space] -> PPi [cytosol] + 2 H+ [cytosol] + AMP [cytosol] + strcoa [cytosol]

17. fatty-acid-CoA ligase (octadecenoate transport via vectoral Co-A coupling) (rxn08455_c0), EC 6.2.1.3
   ATP [cytosol] + CoA [cytosol] + H+ [extracellular space] + octadecenoate [extracellular space] -> PPi [cytosol] + H+ [cytosol] + AMP [cytosol] + Octadecenoyl-CoA [cytosol]

18. fatty-acid-CoA ligase (hexanoate transport via vectoral Co-A coupling) (rxn08456_c0), EC 6.2.1.3
   ATP [cytosol] + CoA [cytosol] + H+ [extracellular space] + Hexanoate [extracellular space] -> PPi [cytosol] + 2 H+ [cytosol] + AMP [cytosol] + Hexanoyl-CoA [cytosol]

19. fatty-acid-CoA ligase (octanoate transport via vectoral Co-A coupling) (rxn08457_c0), EC 6.2.1.3
   ATP [cytosol] + CoA [cytosol] + H+ [extracellular space] + octanoate [extracellular space] -> PPi [cytosol] + 2 H+ [cytosol] + AMP [cytosol] + Octanoyl-CoA [cytosol]

20. octanoyl-CoA ligase (rxn09444_c0), EC 6.2.1.3
   ATP + CoA + octanoate -> PPi + H+ + AMP + Octanoyl-CoA  (cytosol)
   MetaNetX MNXR99205

21. fatty-acid--CoA ligase (octadecynoate) (rxn09447_c0), EC 6.2.1.3
   ATP + CoA + octadecynoate -> PPi + AMP + Octadecynoyl-CoA  (cytosol)

22. acyl-coenzyme A ligase (rxn09449_c0), EC 6.2.1.3
   ATP + CoA + ocdca -> PPi + H+ + AMP + strcoa  (cytosol)
   MetaNetX MNXR99164

23. acyl-coenzyme A ligase (rxn09452_c0), EC 6.2.1.3
   ATP + CoA + ddca -> PPi + H+ + AMP + Lauroyl-CoA  (cytosol)
   MetaNetX MNXR120051

24. fatty-acid--CoA ligase (decanoate), peroxisomal (rxn09453_c0), EC 6.2.1.3
   ATP + CoA + Decanoate -> PPi + H+ + AMP + Decanoyl-CoA  (cytosol)
   MetaNetX MNXR118203

25. fatty-acid--CoA ligase (Iso-C16:1) (rxn10019_c0), EC 6.2.1.3
   ATP + CoA + Fatty acid (Iso-C16:1) <-> PPi + H+ + AMP + Iso-C16:1 CoA  (cytosol)

26. fatty-acid--CoA ligase (anteiso-C17:1) (rxn10020_c0), EC 6.2.1.3
   ATP + CoA + Fatty acid (Anteiso-C17:1) <-> PPi + H+ + AMP + Anteiso-C17:1 CoA  (cytosol)

27. fatty-acid--CoA ligase (Iso-C17:1) (rxn10021_c0), EC 6.2.1.3
   ATP + CoA + Fatty acid (Iso-C17:1) <-> PPi + H+ + AMP + Iso-C17:1 CoA  (cytosol)

28. fatty-acid--CoA ligase (Iso-C14:0) (rxn10404_c0), EC 6.2.1.3
   ATP + CoA + fa1 -> PPi + AMP + Iso-C14:0 CoA  (cytosol)

29. fatty-acid--CoA ligase (anteiso-C15:0) (rxn10405_c0), EC 6.2.1.3
   ATP + CoA + fa4 -> PPi + AMP + Anteiso-C15:0 CoA  (cytosol)

30. fatty-acid--CoA ligase (Iso-C15:0) (rxn10406_c0), EC 6.2.1.3
   ATP + CoA + fa3 -> PPi + AMP + Iso-C15:0 CoA  (cytosol)

31. fatty-acid--CoA ligase (Iso-C16:0) (rxn10407_c0), EC 6.2.1.3
   ATP + CoA + fa6 -> PPi + AMP + Iso-C16:0 CoA  (cytosol)

32. fatty-acid--CoA ligase (Iso-C17:0) (rxn10409_c0), EC 6.2.1.3
   ATP + CoA + fa11 -> PPi + AMP + Iso-C17:0 CoA  (cytosol)

33. acyl coa transferase (c18:1(c9)) (rxn12282_c0), EC 6.2.1.3
   ATP + CoA + Oleate -> PPi + H+ + AMP + cis-octadec-9-enoyl-coa  (cytosol)
   MetaNetX MNXR122919